205920.11 (emmamglass/PATHGENN): Drug metabolism - cytochrome P450
Organism: Ehrlichia chaffeensis str. Arkansas
4 reactions and 2 genes.
The model file names no subsystems; reactions are grouped by the subsystem or pathway that their identifiers have in BiGG, VMH, KEGG or MetaCyc, so a group may be only a fragment of its pathway.
Identifiers like ech:ECH_0847 are KEGG genes, often of other species, which seem to stand in for this genome's matching genes.

reaction | equation | compartment | EC | gene rule | PMID
4-Glutathionyl Cyclophosphamide Hydrolase | Aldophosphamide + GSH <-> 4-Glutathionyl cyclophosphamide + H2O | cytosol | 2.5.1.18 | ech:ECH_0847 | -
2-phenyl-1,3-propanediol monocarbamate:NAD+ oxidoreductase | 2-Phenyl-1,3-propanediol monocarbamate + NAD <-> 3-Carbamoyl-2-phenylpropionaldehyde + NADH + H+ | cytosol | 1.1.1.1 | myt:MYE_00095 | -
4-hydroxy-5-phenyltetrahydro-1,3-oxazin-2-one:NAD+ oxidoreductase | 4-Hydroxy-5-phenyltetrahydro-1,3-oxazin-2-one + NAD -> 5-Phenyl-1,3-oxazinane-2,4-dione + NADH + H+ | cytosol | 1.1.1.1 | myt:MYE_00095 | -
alcophosphamide:NAD+ oxidoreductase | NADH + H+ + Aldophosphamide <-> Alcophosphamide + NAD | cytosol | 1.1.1.1 | myt:MYE_00095 | -

Genes: ech:ECH_0847, myt:MYE_00095